Steroid degradation in Sinorhizobium meliloti (strain AK83)
Subsystem of Path2Models BMID000000140734, a genome-scale metabolic model of Sinorhizobium meliloti (strain AK83). It holds 6 reactions and 1 gene.
The model assigns no subsystems; reactions are grouped by the KEGG pathway of their KEGG reaction, so a group may be only a fragment of its pathway. Arrows are two-way because the pipeline did not curate directions.

1. 4,5:9,10-diseco-3-hydroxy-5,9,17-trioxoandrosta-1(10),2-diene-4-oate hydrolase ( (2Z,4Z)-2-hydroxyhexa-2,4-dienoate-forming), EC 3.7.1.17
   H2O + 3-Hydroxy-5,9,17-trioxo-4,5:9,10-disecoandrosta-1(10),2-dien-4-oate <-> H(+) + 2-Hydroxy-cis-hex-2,4-dienoate + 9,17-dioxo-1,2,3,4,10,19-hexanorandrostan-5-oate  (intracellular)

2. 3,4-Dihydroxy-9,10-secoandrosta-1,3,5(10)-triene-9,17-dione:oxygen 4,5-oxidoreductase (decyclizing), EC 1.13.11.25
   H(+) + 3-Hydroxy-5,9,17-trioxo-4,5:9,10-disecoandrosta-1(10),2-dien-4-oate <-> 3,4-dihydroxy-9,10-secoandrosta-1,3,5(10)-triene-9,17-dione + dioxygen  (intracellular)

3. 3-hydroxy-9,10-secoandrosta-1,3,5(10)-triene-9,17-dione,FMNH2:oxygen oxidoreductase, EC 1.14.14.12
   H(+) + H2O + 3,4-dihydroxy-9,10-secoandrosta-1,3,5(10)-triene-9,17-dione + flavin mononucleotide <-> FMNH2 + dioxygen + 3-hydroxy-9,10-secoandrosta-1,3,5(10)-triene-9,17-dione  (intracellular)

4. R09885
   3-hydroxy-9,10-secoandrosta-1,3,5(10)-triene-9,17-dione <-> 9alpha-hydroxyandrosta-1,4-diene-3,17-dione  (intracellular)

5. androsta-1,4-diene-3,17-dione,NADH:oxygen oxidoreductase (9alpha-hydroxylating), EC 1.14.13.142
   H2O + 9alpha-hydroxyandrosta-1,4-diene-3,17-dione + NAD(+) <-> H(+) + NADH(2-) + androsta-1,4-diene-3,17-dione + dioxygen  (intracellular)
   Genes: MetaCyc_GJDT_4254_MONOMER

6. androstenedione:acceptor Delta1-oxidoreductase, EC 1.3.99.4
   androstenedione + an oxidized electron acceptor <-> AH2 + androsta-1,4-diene-3,17-dione  (intracellular)